halo_keggmodel_30 (Halo-GEM): Fatty acid degradation
Organism: an organism that the file does not name
34 reactions and 21 genes.

1. Acetyl-CoA:acetyl-CoA C-acetyltransferase (R00238), EC 2.3.1.9
   2 Acetyl-CoA ⇌ CoA + Acetoacetyl-CoA  (system)
   Genes: g2299 or g3280 or g3298 or g2206
   Note: Included by getKEGGModelFromOrganism (using HMMs)

2. (S)-3-Hydroxybutanoyl-CoA:NAD+ oxidoreductase (R01975), EC 1.1.1.35
   NAD+ + (S)-3-Hydroxybutanoyl-CoA ⇌ NADH + H+ + Acetoacetyl-CoA  (system)
   Genes: g2964 or g3307 or g2965 or g1729 or g1628
   Note: Included by getKEGGModelFromOrganism (using HMMs)

3. butanoyl-CoA:electron-transfer flavoprotein 2,3-oxidoreductase (R01175), EC 1.3.3.6, 1.3.8.1, 1.3.8.7, 1.3.99.-
   FAD + Butanoyl-CoA ⇌ Crotonoyl-CoA + FADH2  (system)
   Genes: g0245 or g3297 or g0165
   Note: Included by getKEGGModelFromOrganism (using HMMs)

4. (S)-3-hydroxybutanoyl-CoA hydro-lyase (R03026), EC 4.2.1.17
   (S)-3-Hydroxybutanoyl-CoA ⇌ H2O + Crotonoyl-CoA  (system)
   Genes: g2964 or g3307 or g2965 or g1729 or g1628 or g2509 or g0244 or g1178
   Note: Included by getKEGGModelFromOrganism (using HMMs)

5. butanoyl-CoA:acetyl-CoA C-butanoyltransferase (R01177), EC 2.3.1.9, 2.3.1.16
   Acetyl-CoA + Butanoyl-CoA ⇌ CoA + 3-Oxohexanoyl-CoA  (system)
   Genes: g2299 or g3280 or g3298 or g3308 or g2206
   Note: Included by getKEGGModelFromOrganism (using HMMs)

6. (S)-hydroxyhexanoyl-CoA:NAD+ oxidoreductase (R04748), EC 1.1.1.35, 1.1.1.211
   NAD+ + (S)-Hydroxyhexanoyl-CoA ⇌ NADH + H+ + 3-Oxohexanoyl-CoA  (system)
   Genes: g3307
   Note: Included by getKEGGModelFromOrganism (using HMMs)

7. Palmitate:CoA ligase (AMP-forming) (R01280), EC 6.2.1.3
   ATP + CoA + Hexadecanoic acid ⇌ Diphosphate + AMP + Palmitoyl-CoA  (system)
   Genes: g3257
   Note: Included by getKEGGModelFromOrganism (using HMMs)

8. palmitoyl-CoA:electron-transfer flavoprotein 2,3-oxidoreductase (R01279), EC 1.3.3.6, 1.3.8.7, 1.3.8.8, 1.3.8.9
   FAD + Palmitoyl-CoA ⇌ FADH2 + trans-Hexadec-2-enoyl-CoA  (system)
   Genes: g0245 or g3297 or g0165
   Note: Included by getKEGGModelFromOrganism (using HMMs)

9. (S)-3-Hydroxyhexadecanoyl-CoA hydro-lyase (R04738), EC 4.2.1.17, 4.2.1.74
   (S)-3-Hydroxyhexadecanoyl-CoA ⇌ H2O + trans-Hexadec-2-enoyl-CoA  (system)
   Genes: g3307 or g1729 or g1628 or g2509 or g0244 or g1178
   Note: Included by getKEGGModelFromOrganism (using HMMs)

10. long-chain-fatty-acid:[acyl-carrier-protein] ligase (AMP-forming) (R01406), EC 6.2.1.20
   ATP + Acyl-carrier protein + Long-chain fatty acid ⇌ Diphosphate + AMP + Long-chain acyl-[acyl-carrier protein]  (system)
   Genes: g2791
   Note: Included by getKEGGModelFromOrganism (using HMMs)

11. rubredoxin:NAD+ oxidoreductase (R02000), EC 1.18.1.1, 1.18.1.3, 1.18.1.4
   NAD+ + H+ + 2 Reduced rubredoxin ⇌ NADH + 2 Oxidized rubredoxin  (system)
   Genes: g1848
   Note: Included by getKEGGModelFromOrganism (using HMMs)

12. glutaryl-CoA:electron-transfer flavoprotein 2,3-oxidoreductase (decarboxylating) (R02487), EC 1.3.8.6
   FAD + Glutaryl-CoA → CO2 + Crotonoyl-CoA + FADH2  (system)
   Genes: g2671
   Note: Included by getKEGGModelFromOrganism (using HMMs)

13. (S)-3-Hydroxybutanoyl-CoA 3-epimerase (R03276), EC 5.1.2.3
   (S)-3-Hydroxybutanoyl-CoA ⇌ (R)-3-Hydroxybutanoyl-CoA  (system)
   Genes: g3307
   Note: Included by getKEGGModelFromOrganism (using HMMs)

14. octanoyl-CoA:electron-transfer flavoprotein 2-oxidoreductase (R03777), EC 1.3.3.6, 1.3.8.7, 1.3.8.8, 1.3.99.-
   FAD + Octanoyl-CoA ⇌ FADH2 + trans-Oct-2-enoyl-CoA  (system)
   Genes: g0245 or g3297 or g0165
   Note: Included by getKEGGModelFromOrganism (using HMMs)

15. (S)-Hydroxyoctanoyl-CoA hydro-lyase (R04746), EC 4.2.1.17, 4.2.1.74
   (S)-3-Hydroxyoctanoyl-CoA ⇌ H2O + trans-Oct-2-enoyl-CoA  (system)
   Genes: g3307 or g1729 or g1628 or g2509 or g0244 or g1178
   Note: Included by getKEGGModelFromOrganism (using HMMs)

16. Octanoyl-CoA:acetyl-CoA C-acyltransferase (R03778), EC 2.3.1.16
   Acetyl-CoA + Octanoyl-CoA ⇌ CoA + 3-Oxodecanoyl-CoA  (system)
   Genes: g3298 or g3308 or g2206
   Note: Included by getKEGGModelFromOrganism (using HMMs)

17. lauroyl-CoA:electron-transfer flavoprotein 2,3-oxidoreductase (R03857), EC 1.3.3.6, 1.3.8.7, 1.3.8.8, 1.3.99.-
   FAD + Lauroyl-CoA ⇌ FADH2 + 2-trans-Dodecenoyl-CoA  (system)
   Genes: g0245 or g3297 or g0165
   Note: Included by getKEGGModelFromOrganism (using HMMs)

18. (S)-3-Hydroxydodecanoyl-CoA hydro-lyase (R04170), EC 4.2.1.17, 4.2.1.74
   (S)-3-Hydroxydodecanoyl-CoA ⇌ H2O + 2-trans-Dodecenoyl-CoA  (system)
   Genes: g3307 or g1729 or g1628 or g2509 or g0244 or g1178
   Note: Included by getKEGGModelFromOrganism (using HMMs)

19. Lauroyl-CoA:acetyl-CoA C-acyltransferase (R03858), EC 2.3.1.16
   Acetyl-CoA + Lauroyl-CoA ⇌ CoA + 3-Oxotetradecanoyl-CoA  (system)
   Genes: g3298 or g3308 or g2206
   Note: Included by getKEGGModelFromOrganism (using HMMs)

20. (S)-3-Hydroxytetradecanoyl-CoA:NAD+ oxidoreductase (R04739), EC 1.1.1.35, 1.1.1.211
   NAD+ + (S)-3-Hydroxytetradecanoyl-CoA ⇌ NADH + 3-Oxotetradecanoyl-CoA  (system)
   Genes: g3307
   Note: Included by getKEGGModelFromOrganism (using HMMs)

21. tetradecanoyl-CoA:electron-transfer flavoprotein 2,3-oxidoreductase (R03990), EC 1.3.3.6, 1.3.8.7, 1.3.8.8, 1.3.8.9
   FAD + Tetradecanoyl-CoA ⇌ FADH2 + trans-Tetradec-2-enoyl-CoA  (system)
   Genes: g0245 or g3297 or g0165
   Note: Included by getKEGGModelFromOrganism (using HMMs)

22. (S)-3-Hydroxytetradecanoyl-CoA hydro-lyase (R04740), EC 4.2.1.17, 4.2.1.74
   (S)-3-Hydroxytetradecanoyl-CoA ⇌ H2O + trans-Tetradec-2-enoyl-CoA  (system)
   Genes: g3307 or g1729 or g1628 or g2509 or g0244 or g1178
   Note: Included by getKEGGModelFromOrganism (using HMMs)

23. myristoyl-CoA:acetylCoA C-myristoyltransferase (R03991), EC 2.3.1.16, 2.3.1.155
   Acetyl-CoA + Tetradecanoyl-CoA ⇌ CoA + 3-Oxopalmitoyl-CoA  (system)
   Genes: g3298 or g3308 or g2206
   Note: Included by getKEGGModelFromOrganism (using HMMs)

24. (S)-3-Hydroxyhexadecanoyl-CoA:NAD+ oxidoreductase (R04737), EC 1.1.1.35, 1.1.1.211
   NAD+ + (S)-3-Hydroxyhexadecanoyl-CoA ⇌ NADH + H+ + 3-Oxopalmitoyl-CoA  (system)
   Genes: g3307
   Note: Included by getKEGGModelFromOrganism (using HMMs)

25. Fatty acid,reduced-flaboprotein:oxygen oxidoreductase (RH-hydroxylating or -epoxidizing) (R04121), EC 1.14.14.1
   Oxygen + Fatty acid + [Reduced NADPH---hemoprotein reductase] → H2O + [Oxidized NADPH---hemoprotein reductase] + alpha-Hydroxy fatty acid  (system)
   Genes: g2410
   Note: Included by getKEGGModelFromOrganism (using HMMs)

26. (S)-3-hydroxydodecanoyl-CoA:NAD+ oxidoreductase (R04741), EC 1.1.1.35, 1.1.1.211
   NAD+ + (S)-3-Hydroxydodecanoyl-CoA ⇌ NADH + H+ + 3-Oxododecanoyl-CoA  (system)
   Genes: g3307
   Note: Included by getKEGGModelFromOrganism (using HMMs)

27. Decanoyl-CoA:acetyl-CoA C-acyltransferase (R04742), EC 2.3.1.16
   Acetyl-CoA + Decanoyl-CoA ⇌ CoA + 3-Oxododecanoyl-CoA  (system)
   Genes: g3298 or g3308 or g2206
   Note: Included by getKEGGModelFromOrganism (using HMMs)

28. (S)-Hydroxydecanoyl-CoA hydro-lyase (R04744), EC 4.2.1.17, 4.2.1.74
   (S)-Hydroxydecanoyl-CoA ⇌ H2O + trans-Dec-2-enoyl-CoA  (system)
   Genes: g3307 or g1729 or g1628 or g2509 or g0244 or g1178
   Note: Included by getKEGGModelFromOrganism (using HMMs)

29. decanoyl-CoA:electron-transfer flavoprotein 2,3-oxidoreductase (R04754), EC 1.3.3.6, 1.3.8.7, 1.3.8.8, 1.3.99.-
   FAD + Decanoyl-CoA ⇌ FADH2 + trans-Dec-2-enoyl-CoA  (system)
   Genes: g0245 or g3297 or g0165
   Note: Included by getKEGGModelFromOrganism (using HMMs)

30. (S)-hydroxyoctanoyl-CoA:NAD+ oxidoreductase (R04745), EC 1.1.1.35, 1.1.1.211
   NAD+ + (S)-3-Hydroxyoctanoyl-CoA ⇌ NADH + H+ + 3-Oxooctanoyl-CoA  (system)
   Genes: g3307
   Note: Included by getKEGGModelFromOrganism (using HMMs)

31. Hexanoyl-CoA:acetyl-CoA C-acyltransferase (R04747), EC 2.3.1.16
   Acetyl-CoA + Hexanoyl-CoA ⇌ CoA + 3-Oxooctanoyl-CoA  (system)
   Genes: g3298 or g3308 or g2206
   Note: Included by getKEGGModelFromOrganism (using HMMs)

32. (S)-Hydroxyhexanoyl-CoA hydro-lyase (R04749), EC 4.2.1.17, 4.2.1.74
   (S)-Hydroxyhexanoyl-CoA ⇌ H2O + trans-Hex-2-enoyl-CoA  (system)
   Genes: g3307 or g1729 or g1628 or g2509 or g0244 or g1178
   Note: Included by getKEGGModelFromOrganism (using HMMs)

33. hexanoyl-CoA:electron-transfer flavoprotein 2,3-oxidoreductase (R04751), EC 1.3.3.6, 1.3.8.1, 1.3.8.7, 1.3.8.8
   FAD + Hexanoyl-CoA ⇌ FADH2 + trans-Hex-2-enoyl-CoA  (system)
   Genes: g0245 or g3297 or g0165
   Note: Included by getKEGGModelFromOrganism (using HMMs)

34. cis,cis-3,6-Dodecadienoyl-CoA delta3-cis-delta2-trans-isomerase (R04756), EC 5.3.3.8
   cis,cis-3,6-Dodecadienoyl-CoA ⇌ trans,cis-Lauro-2,6-dienoyl-CoA  (system)
   Genes: g3307
   Note: Included by getKEGGModelFromOrganism (using HMMs)